One subsystem of EMBL GEMs Bifidobacterium bifidum PRL2010, a genome-scale metabolic model of Bifidobacterium bifidum PRL2010: 12 reactions and 8 genes.
The model file names no subsystems; reactions are grouped by the subsystem or pathway that their identifiers have in BiGG, VMH, KEGG or MetaCyc, so a group may be only a fragment of its pathway.

1. Folate reductase, EC 1.5.1.3
   Nicotinamide adenine dinucleotide phosphate - reduced + Folate => 7,8-Dihydrofolate + Nicotinamide adenine dinucleotide phosphate  (cytosol)
   Genes: YP_003971545.1

2. Formate-tetrahydrofolate ligase, EC 6.3.4.3
   ATP + Formate + 5,6,7,8-Tetrahydrofolate => 10-Formyltetrahydrofolate + ADP + Phosphate  (cytosol)
   Genes: YP_003970362.1

3. Methenyltetrahydrofolate cyclohydrolase, EC 3.5.4.9
   H2O + 5,10-Methenyltetrahydrofolate <=> 10-Formyltetrahydrofolate + H+  (cytosol)
   Genes: YP_003970362.1 or YP_003970866.1

4. Glycolaldehyde dehydrogenase, EC 1.2.1.21
   Glycolaldehyde + H2O + Nicotinamide adenine dinucleotide => Glycolate + 2 H+ + Nicotinamide adenine dinucleotide - reduced  (cytosol)
   Genes: YP_003971448.1

5. Glycine Cleavage System, EC 2.1.2.10
   Glycine + Nicotinamide adenine dinucleotide + 5,6,7,8-Tetrahydrofolate => CO2 + 5,10-Methylenetetrahydrofolate + Nicotinamide adenine dinucleotide - reduced + Ammonium  (cytosol)
   Genes: YP_003970545.1

6. Methylenetetrahydrofolate dehydrogenase (NADP), EC 1.5.1.5
   5,10-Methylenetetrahydrofolate + Nicotinamide adenine dinucleotide phosphate <=> 5,10-Methenyltetrahydrofolate + Nicotinamide adenine dinucleotide phosphate - reduced  (cytosol)
   Genes: YP_003970866.1

7. Methylenetetrahydrofolate dehydrogenase  NAD, EC 1.5.1.15
   5,10-Methylenetetrahydrofolate + Nicotinamide adenine dinucleotide => 5,10-Methenyltetrahydrofolate + Nicotinamide adenine dinucleotide - reduced  (cytosol)
   Genes: YP_003970866.1

8. 5,10-methylenetetrahydrofolate reductase (NADH), EC 1.5.1.20
   2 H+ + 5,10-Methylenetetrahydrofolate + Nicotinamide adenine dinucleotide - reduced => 5-Methyltetrahydrofolate + Nicotinamide adenine dinucleotide  (cytosol)
   Genes: YP_003971048.1

9. 5,10-methylenetetrahydrofolate reductase (NADH), EC 1.5.1.20
   H+ + 5,10-Methylenetetrahydrofolate + Nicotinamide adenine dinucleotide - reduced => 5-Methyltetrahydrofolate + Nicotinamide adenine dinucleotide  (cytosol)
   Genes: YP_003971048.1

10. 5 10 methylenetetrahydrofolatereductase  NADPH, EC 1.5.1.20
   2 H+ + 5,10-Methylenetetrahydrofolate + Nicotinamide adenine dinucleotide phosphate - reduced => 5-Methyltetrahydrofolate + Nicotinamide adenine dinucleotide phosphate  (cytosol)
   Genes: YP_003971048.1

11. 2-amino-4-hydroxy-6-hydroxymethyldihydropteridine diphosphokinase
   ATP + 2 Amino 4 hydroxy 6 hydroxymethyl 7 8 dihydropteridine => AMP + H+ + 2 Amino 4 hydroxy 6 hydroxymethyl 7 8 dihydropteridine diphosphate  (cytosol)
   Genes: YP_003971512.1

12. Dihydropteroate synthase, EC 2.5.1.15
   4-Aminobenzoate + 2 Amino 4 hydroxy 6 hydroxymethyl 7 8 dihydropteridine diphosphate => Dihydropteroate + Diphosphate  (cytosol)
   Genes: YP_003971513.1

Genes: YP_003971513.1, YP_003971545.1, YP_003970362.1, YP_003971448.1, YP_003970545.1, YP_003971512.1, YP_003970866.1, YP_003971048.1

Subsystem: Folate Metabolism